One subsystem of Path2Models BMID000000142699, a genome-scale metabolic model of Helicobacter pylori Shi112: 5 reactions and 10 genes.
The model assigns no subsystems; reactions are grouped by the KEGG pathway of their KEGG reaction, so a group may be only a fragment of its pathway. Arrows are two-way because the pipeline did not curate directions.

1. succinyl-CoA:acetoacetate CoA-transferase, EC 2.8.3.5
   acetoacetate + succinyl-CoA(5-) <=> acetoacetyl-CoA(4-) + succinate(2-)  (intracellular)
   Genes: HPSH112_03560 or HPSH112_03565

2. Acetyl-CoA:acetyl-CoA C-acetyltransferase, EC 2.3.1.16, 2.3.1.9
   CoA + acetoacetyl-CoA(4-) <=> 2 acetyl-CoA(4-)  (intracellular)
   Genes: HPSH112_03570

3. pyruvate:ferredoxin 2-oxidoreductase (CoA-acetylating), EC 1.2.7.-, 1.2.7.1
   H(+) + CO(2) + reduced ferredoxin + acetyl-CoA(4-) <=> CoA + oxidized ferredoxin + pyruvate  (intracellular)
   Genes: HPSH112_05485 or HPSH112_05490 or HPSH112_05495 or HPSH112_05500

4. Acetyl-CoA:formate C-acetyltransferase, EC 1.97.1.4, 2.3.1.54
   CoA + pyruvate <=> acetyl-CoA(4-) + formate  (intracellular)
   Genes: HPSH112_05485 or HPSH112_05490 or HPSH112_05495 or HPSH112_05500

5. Succinate:ubiquinone oxidoreductase, EC 1.3.5.1
   succinate(2-) + Ubiquinone <=> Ubiquinol + fumarate(2-)  (intracellular)
   Genes: HPSH112_00940 or HPSH112_00945 or HPSH112_00950

Subsystem: Butanoate metabolism